Pathway: Metabolic pathways - Vanderwaltozyma polyspora (part 3 of 7)
KEGG pathway vpo01100
Organism: Vanderwaltozyma polyspora (Eukaryotes > Fungi > Ascomycetes > Saccharomycetes)
The steps and any description are KEGG's general ones. This genome's genes are matched to them by orthology.

## C10-C20 isoprenoid biosynthesis, non-plant eukaryotes (module M00367, complete in this genome)
2. Geranyl diphosphate + Isopentenyl diphosphate <=> trans,trans-Farnesyl diphosphate. Geranyl diphosphate + Isopentenyl diphosphate <=> Diphosphate + trans,trans-Farnesyl diphosphate (R02003, EC 2.5.1.10). Catalysed by farnesyl diphosphate synthase: Kpol_2002p71; geranylgeranyl diphosphate synthase, type III: Kpol_457p11.
3. trans,trans-Farnesyl diphosphate + Isopentenyl diphosphate <=> Geranylgeranyl diphosphate. trans,trans-Farnesyl diphosphate + Isopentenyl diphosphate <=> Diphosphate + Geranylgeranyl diphosphate (R02061, EC 2.5.1.29). Catalysed by geranylgeranyl diphosphate synthase, type III: Kpol_457p11.

## Proline biosynthesis, glutamate => proline (module M00015, complete in this genome)
1. L-Glutamate <=> L-Glutamyl 5-phosphate. ATP + L-Glutamate <=> ADP + L-Glutamyl 5-phosphate (R00239, EC 2.7.2.11). Catalysed by glutamate 5-kinase: Kpol_1023p45.
2. L-Glutamyl 5-phosphate <=> L-Glutamate 5-semialdehyde. L-Glutamate 5-semialdehyde + Orthophosphate + NADP+ <=> L-Glutamyl 5-phosphate + NADPH + H+ (R03313, EC 1.2.1.41). Catalysed by glutamate-5-semialdehyde dehydrogenase: Kpol_316p4.
3. L-Glutamate 5-semialdehyde <=> (S)-1-Pyrroline-5-carboxylate. L-Glutamate 5-semialdehyde <=> (S)-1-Pyrroline-5-carboxylate + H2O (R03314). Non-enzymatic.
4. (S)-1-Pyrroline-5-carboxylate <=> L-Proline. Reaction R01251 (Kpol_1013p58), as in step 3 of module M00972.

## Acylglycerol degradation (module M00098, complete in this genome)
1. Triacylglycerol <=> 1,2-Diacyl-sn-glycerol. Triacylglycerol + H2O <=> 1,2-Diacyl-sn-glycerol + Fatty acid (R02250, EC 3.1.1.3). Catalysed by triacylglycerol lipase: Kpol_2000p45; TAG lipase / steryl ester hydrolase / phospholipase A2 / LPA acyltransferase: Kpol_1043p61, Kpol_489p10; TAG lipase / lysophosphatidylethanolamine acyltransferase: Kpol_513p32; lipase ATG15: Kpol_1028p44.
2. 1,2-Diacyl-sn-glycerol <=> 1-Acylglycerol. 1,2-Diacyl-sn-glycerol + H2O <=> 1-Acylglycerol + Fatty acid (R02687, EC 3.1.1.3). Catalysed by triacylglycerol lipase: Kpol_2000p45; TAG lipase / steryl ester hydrolase / phospholipase A2 / LPA acyltransferase: Kpol_1043p61, Kpol_489p10; TAG lipase / lysophosphatidylethanolamine acyltransferase: Kpol_513p32; lipase ATG15: Kpol_1028p44.
3. 1-Acylglycerol <=> Glycerol. 1-Acylglycerol + H2O <=> Glycerol + Fatty acid (R01351, EC 3.1.1.23). Catalysed by acylglycerol lipase: Kpol_1042p24; acylglycerol lipase: Kpol_1064p36.

## UDP-Glc biosynthesis, Glc => UDP-Glc (module M00549, complete in this genome)
1. alpha-D-Glucose <=> alpha-D-Glucose 6-phosphate. Reaction R01786 (Kpol_2000p103, Kpol_2002p32, Kpol_507p3), as in step 1 of module M00001.
2. alpha-D-Glucose 6-phosphate <=> D-Glucose 1-phosphate. D-Glucose 1-phosphate <=> alpha-D-Glucose 6-phosphate (R00959, EC 5.4.2.2). Catalysed by phosphoglucomutase: Kpol_1018p161, Kpol_1033p54, Kpol_1068p8.
3. D-Glucose 1-phosphate <=> UDP-glucose. UTP + D-Glucose 1-phosphate <=> Diphosphate + UDP-glucose (R00289, EC 2.7.7.9). Catalysed by UTP--glucose-1-phosphate uridylyltransferase: Kpol_1002p6.

## Phosphatidylcholine (PC) biosynthesis, choline => PC (module M00090, complete in this genome)
1. Choline <=> Choline phosphate. ATP + Choline <=> ADP + Choline phosphate (R01021, EC 2.7.1.32). Catalysed by choline kinase: Kpol_1036p72.
2. Choline phosphate <=> CDP-choline. CTP + Choline phosphate <=> Diphosphate + CDP-choline (R01890, EC 2.7.7.15). Catalysed by choline-phosphate cytidylyltransferase: Kpol_1010p40.
3. CDP-choline <=> Phosphatidylcholine. CDP-choline + 1,2-Diacyl-sn-glycerol <=> CMP + Phosphatidylcholine (R01321, EC 2.7.8.2). Catalysed by diacylglycerol cholinephosphotransferase: Kpol_1048p10.

## Phosphatidylcholine (PC) biosynthesis, PE => PC (module M00091, complete in this genome)
1. Phosphatidylethanolamine <=> Phosphatidyl-N-methylethanolamine. S-Adenosyl-L-methionine + Phosphatidylethanolamine <=> S-Adenosyl-L-homocysteine + Phosphatidyl-N-methylethanolamine (R02056, EC 2.1.1.17). Catalysed by phosphatidylethanolamine/phosphatidyl-N-methylethanolamine N-methyltransferase: Kpol_1054p55; phosphatidylethanolamine N-methyltransferase: Kpol_1026p17, Kpol_1041p40.
2. Phosphatidyl-N-methylethanolamine <=> Phosphatidyl-N-dimethylethanolamine. S-Adenosyl-L-methionine + Phosphatidyl-N-methylethanolamine <=> S-Adenosyl-L-homocysteine + Phosphatidyl-N-dimethylethanolamine (R03424, EC 2.1.1.71). Catalysed by phosphatidylethanolamine/phosphatidyl-N-methylethanolamine N-methyltransferase: Kpol_1054p55.
3. Phosphatidyl-N-dimethylethanolamine <=> Phosphatidylcholine. S-Adenosyl-L-methionine + Phosphatidyl-N-dimethylethanolamine <=> S-Adenosyl-L-homocysteine + Phosphatidylcholine (R01320, EC 2.1.1.71). Catalysed by phosphatidylethanolamine/phosphatidyl-N-methylethanolamine N-methyltransferase: Kpol_1054p55.

## Phosphatidylethanolamine (PE) biosynthesis, PA => PS => PE (module M00093, complete in this genome)
1. Phosphatidate <=> CDP-diacylglycerol. CTP + Phosphatidate <=> Diphosphate + CDP-diacylglycerol (R01799, EC 2.7.7.41). Catalysed by phosphatidate cytidylyltransferase: Kpol_1037p53.
2. CDP-diacylglycerol <=> Phosphatidylserine. CDP-diacylglycerol + L-Serine <=> CMP + Phosphatidylserine (R01800, EC 2.7.8.8). Catalysed by CDP-diacylglycerol---serine O-phosphatidyltransferase: Kpol_1035p53.
3. Phosphatidylserine <=> Phosphatidylethanolamine. Phosphatidylserine <=> Phosphatidylethanolamine + CO2 (R02055, EC 4.1.1.65). Catalysed by phosphatidylserine decarboxylase: Kpol_1051p29, Kpol_139p1, Kpol_538p27.

## Arginine biosynthesis, ornithine => arginine (module M00844, complete in this genome)
1. Carbamoyl phosphate + L-Ornithine <=> L-Citrulline. Carbamoyl phosphate + L-Ornithine <=> Orthophosphate + L-Citrulline (R01398, EC 2.1.3.3). Catalysed by ornithine carbamoyltransferase: Kpol_1016p21.
2. L-Citrulline + L-Aspartate <=> N-(L-Arginino)succinate. ATP + L-Citrulline + L-Aspartate <=> AMP + Diphosphate + N-(L-Arginino)succinate (R01954, EC 6.3.4.5). Catalysed by argininosuccinate synthase: Kpol_1037p3.
3. N-(L-Arginino)succinate <=> L-Arginine + Fumarate. N-(L-Arginino)succinate <=> Fumarate + L-Arginine (R01086, EC 4.3.2.1). Catalysed by argininosuccinate lyase: Kpol_1018p125.

## GDP-Man biosynthesis, Man => GDP-Man (module M01015, complete in this genome)
1. D-Mannose <=> D-Mannose 6-phosphate. ATP + D-Mannose <=> ADP + D-Mannose 6-phosphate (R01326, EC 2.7.1.1). Catalysed by hexokinase: Kpol_2000p103, Kpol_2002p32, Kpol_507p3.
2. D-Mannose 6-phosphate <=> D-Mannose 1-phosphate (R01818, EC 5.4.2.8). Catalysed by phosphomannomutase: Kpol_1023p10.
3. D-Mannose 1-phosphate <=> GDP-mannose. GTP + D-Mannose 1-phosphate <=> Diphosphate + GDP-mannose (R00885, EC 2.7.7.13). Catalysed by mannose-1-phosphate guanylyltransferase: Kpol_414p7.

## Polyamine biosynthesis, arginine => ornithine => putrescine (module M00134, complete in this genome)
1. L-Arginine <=> L-Ornithine. L-Arginine + H2O <=> L-Ornithine + Urea (R00551, EC 3.5.3.1). Catalysed by arginase: Kpol_1048p27.
2. L-Ornithine <=> Putrescine. L-Ornithine <=> Putrescine + CO2 (R00670, EC 4.1.1.17). Catalysed by ornithine decarboxylase: Kpol_1055p58.

## Cysteine biosynthesis, homocysteine + serine => cysteine (module M00338, complete in this genome)
1. L-Serine + L-Homocysteine <=> L-Cystathionine. L-Serine + L-Homocysteine <=> L-Cystathionine + H2O (R01290, EC 4.2.1.22). Catalysed by cystathionine beta-synthase: Kpol_1026p13.
2. L-Cystathionine <=> L-Cysteine. L-Cystathionine + H2O <=> L-Cysteine + Ammonia + 2-Oxobutanoate (R01001, EC 4.4.1.1). Catalysed by cystathionine gamma-lyase: Kpol_1044p10.

## Sphingosine degradation (module M00100, complete in this genome)
1. Sphingosine <=> Sphingosine 1-phosphate. Sphingosine + ATP <=> Sphingosine 1-phosphate + ADP (R01926, EC 2.7.1.91). Catalysed by sphingosine kinase: Kpol_1037p37, Kpol_1042p1.
2. Sphingosine 1-phosphate <=> Ethanolamine phosphate. Sphingosine 1-phosphate <=> Ethanolamine phosphate + Hexadecenal (R06516, EC 4.1.2.27). Catalysed by sphinganine-1-phosphate aldolase: Kpol_1004p70.

## Glycogen degradation, glycogen => glucose-6P (module M00855, complete in this genome)
1. Starch <=> D-Glucose 1-phosphate. Starch + Orthophosphate <=> Amylose + D-Glucose 1-phosphate (R02111, EC 2.4.1.1). Catalysed by glycogen phosphorylase: Kpol_278p3; glycogen debranching enzyme: Kpol_1013p31.
2. D-Glucose 1-phosphate <=> D-Glucose 6-phosphate (R08639, EC 5.4.2.2). Catalysed by phosphoglucomutase: Kpol_1018p161, Kpol_1033p54, Kpol_1068p8.

## Lipoic acid biosynthesis, eukaryotes, octanoyl-ACP => dihydrolipoyl-H (module M00882, complete in this genome)
1. Octanoyl-[acp] <=> [Glycine cleavage system H]-N6-octanoyl-L-lysine. Octanoyl-[acp] + Glycine cleavage system H <=> [Glycine cleavage system H]-N6-octanoyl-L-lysine + Acyl-carrier protein (R12428, EC 2.3.1.181). Catalysed by lipoyl(octanoyl) transferase 2: Kpol_1064p55.
2. [Glycine cleavage system H]-N6-octanoyl-L-lysine <=> Dihydrolipoylprotein. [Glycine cleavage system H]-N6-octanoyl-L-lysine + [Fe-S] cluster scaffold protein carrying a [4Fe-4S]2+ cluster + 2 S-Adenosyl-L-methionine + 2 Reduced [2Fe-2S] ferredoxin + 8 H+ <=> Dihydrolipoylprotein + [Fe-S] cluster scaffold protein + 2 Hydrogen sulfide + 4 Fe2+ + 2 L-Methionine + 2 5'-Deoxyadenosine + 2 Oxidized [2Fe-2S] ferredoxin (R12424, EC 2.8.1.8). Catalysed by lipoyl synthase: Kpol_479p5.

## Lipoic acid biosynthesis, octanoyl-CoA => dihydrolipoyl-E2 (module M00884, complete in this genome)
1. Octanoyl-CoA <=> [Lipoyl-carrier protein E2]-N6-octanoyl-L-lysine. Octanoyl-CoA + Lipoyl-carrier protein E2 <=> [Lipoyl-carrier protein E2]-N6-octanoyl-L-lysine + CoA (R12431, EC 2.3.1.-). Catalysed by octanoyl-CoA:protein transferase: Kpol_1035p10.
2. [Lipoyl-carrier protein E2]-N6-octanoyl-L-lysine <=> Enzyme N6-(dihydrolipoyl)lysine. [Lipoyl-carrier protein E2]-N6-octanoyl-L-lysine + [Fe-S] cluster scaffold protein carrying a [4Fe-4S]2+ cluster + 2 S-Adenosyl-L-methionine + 2 Reduced [2Fe-2S] ferredoxin + 8 H+ <=> Enzyme N6-(dihydrolipoyl)lysine + [Fe-S] cluster scaffold protein + 2 Hydrogen sulfide + 4 Fe2+ + 2 L-Methionine + 2 5'-Deoxyadenosine + 2 Oxidized [2Fe-2S] ferredoxin (R12423, EC 2.8.1.8). Catalysed by lipoyl synthase: Kpol_479p5.

## Ergocalciferol biosynthesis, FPP => ergosterol/ergocalciferol (module M00102, partly present)
1. trans,trans-Farnesyl diphosphate <=> Presqualene diphosphate. 2 trans,trans-Farnesyl diphosphate <=> Diphosphate + Presqualene diphosphate (R00702, EC 2.5.1.21). Catalysed by farnesyl-diphosphate farnesyltransferase: Kpol_541p19.
2. Presqualene diphosphate <=> Squalene. Presqualene diphosphate + NADPH + H+ <=> Diphosphate + Squalene + NADP+ (R02872, EC 2.5.1.21). Catalysed by farnesyl-diphosphate farnesyltransferase: Kpol_541p19.
3. Squalene <=> (S)-2,3-Epoxysqualene. Squalene + Oxygen + [Reduced NADPH---hemoprotein reductase] <=> (S)-2,3-Epoxysqualene + [Oxidized NADPH---hemoprotein reductase] + H2O (R02874, EC 1.14.14.17). Catalysed by squalene monooxygenase: Kpol_2002p90.
4. (S)-2,3-Epoxysqualene <=> Lanosterol (R03199, EC 5.4.99.7). Catalysed by lanosterol synthase: Kpol_339p12.
5. Lanosterol <=> 4,4-Dimethyl-5alpha-cholesta-8,14,24-trien-3beta-ol. Lanosterol + 3 [Reduced NADPH---hemoprotein reductase] + 3 Oxygen <=> 4,4-Dimethyl-5alpha-cholesta-8,14,24-trien-3beta-ol + Formate + 3 [Oxidized NADPH---hemoprotein reductase] + 4 H2O (R05640, EC 1.14.14.154). Catalysed by sterol 14alpha-demethylase: Kpol_1004p61, Kpol_1023p61.
6. 4,4-Dimethyl-5alpha-cholesta-8,14,24-trien-3beta-ol <=> 14-Demethyllanosterol. Reaction R05639. No gene is listed for this step.
7. 14-Demethyllanosterol <=> 4alpha-Methylzymosterol-4-carboxylate. 14-Demethyllanosterol + 6 Ferrocytochrome b5 + 3 Oxygen + 6 H+ <=> 4alpha-Methylzymosterol-4-carboxylate + 6 Ferricytochrome b5 + 4 H2O (R07509, EC 1.14.18.9). Catalysed by methylsterol monooxygenase: Kpol_414p6, Kpol_472p14.
8. 4alpha-Methylzymosterol-4-carboxylate <=> 3-Keto-4-methylzymosterol. 4alpha-Methylzymosterol-4-carboxylate + NADP+ <=> 3-Keto-4-methylzymosterol + NADPH + H+ + CO2 (R07494, EC 1.1.1.170). Catalysed by sterol-4alpha-carboxylate 3-dehydrogenase (decarboxylating): Kpol_1025p36.
9. 3-Keto-4-methylzymosterol <=> 4alpha-Methylzymosterol. 3-Keto-4-methylzymosterol + NADPH + H+ <=> 4alpha-Methylzymosterol + NADP+ (R07495, EC 1.1.1.270). Catalysed by 3-keto steroid reductase: Kpol_1033p20.
10. 4alpha-Methylzymosterol <=> 4alpha-Carboxy-5alpha-cholesta-8,24-dien-3beta-ol. 4alpha-Methylzymosterol + 6 Ferrocytochrome b5 + 3 Oxygen + 6 H+ <=> 4alpha-Carboxy-5alpha-cholesta-8,24-dien-3beta-ol + 6 Ferricytochrome b5 + 4 H2O (R12403, EC 1.14.18.9). Catalysed by methylsterol monooxygenase: Kpol_414p6, Kpol_472p14.
11. 4alpha-Carboxy-5alpha-cholesta-8,24-dien-3beta-ol <=> Zymosterone. 4alpha-Carboxy-5alpha-cholesta-8,24-dien-3beta-ol + NADP+ <=> Zymosterone + NADPH + H+ + CO2 (R12404, EC 1.1.1.170). Catalysed by sterol-4alpha-carboxylate 3-dehydrogenase (decarboxylating): Kpol_1025p36.
12. Zymosterone <=> Zymosterol. Zymosterone + NADPH + H+ <=> Zymosterol + NADP+ (R12405, EC 1.1.1.270). Catalysed by 3-keto steroid reductase: Kpol_1033p20.
13. Zymosterol <=> Fecosterol. S-Adenosyl-L-methionine + Zymosterol <=> S-Adenosyl-L-homocysteine + Fecosterol (R04427, EC 2.1.1.41). Catalysed by sterol 24-C-methyltransferase: Kpol_1004p23.
14. Fecosterol <=> Episterol (R07497). Catalysed by C-8 sterol isomerase: Kpol_1060p15.
15. Episterol <=> 5-Dehydroepisterol. Episterol + 2 Ferrocytochrome b5 + Oxygen + 2 H+ <=> 5-Dehydroepisterol + 2 Ferricytochrome b5 + 2 H2O (R07491, EC 1.14.19.20). Catalysed by Delta7-sterol 5-desaturase: Kpol_1035p33.
16. 5-Dehydroepisterol <=> Ergosta-5,7,22,24(28)-tetraen-3beta-ol. 5-Dehydroepisterol + NADPH + H+ + Oxygen <=> Ergosta-5,7,22,24(28)-tetraen-3beta-ol + NADP+ + 2 H2O (R07506, EC 1.14.19.41). Catalysed by sterol 22-desaturase: Kpol_1056p10.
17. Ergosta-5,7,22,24(28)-tetraen-3beta-ol <=> Ergosterol. Ergosterol + NADP+ <=> Ergosta-5,7,22,24(28)-tetraen-3beta-ol + NADPH + H+ (R05641, EC 1.3.1.71). Catalysed by Delta24(24(1))-sterol reductase: Kpol_1061p43.
18. Ergosterol <=> Vitamin D2. Ergosterol + hn <=> Vitamin D2 (R03677). Non-enzymatic.

## N-glycan precursor biosynthesis (module M00055, partly present)
1. Dolichyl phosphate <=> N-Acetyl-D-glucosaminyldiphosphodolichol. UDP-N-acetyl-alpha-D-glucosamine + Dolichyl phosphate <=> UMP + N-Acetyl-D-glucosaminyldiphosphodolichol (R05969, EC 2.7.8.15). Catalysed by UDP-N-acetylglucosamine--dolichyl-phosphate N-acetylglucosaminephosphotransferase: Kpol_534p26.
2. N-Acetyl-D-glucosaminyldiphosphodolichol <=> N,N'-Chitobiosyldiphosphodolichol. UDP-N-acetyl-D-glucosamine + N-Acetyl-D-glucosaminyldiphosphodolichol <=> UDP + N,N'-Chitobiosyldiphosphodolichol (R05970, EC 2.4.1.141). Catalysed by beta-1,4-N-acetylglucosaminyltransferase: Kpol_1026p24; beta-1,4-N-acetylglucosaminyltransferase: Kpol_1052p11.
3. N,N'-Chitobiosyldiphosphodolichol <=> (GlcNAc)2 (Man)1 (PP-Dol)1. GDP-D-mannose + N,N'-Chitobiosyldiphosphodolichol <=> GDP + G00003 (R05972, EC 2.4.1.142). Catalysed by beta-1,4-mannosyltransferase: Kpol_1065p18.
4. (GlcNAc)2 (Man)1 (PP-Dol)1 <=> (GlcNAc)2 (Man)2 (PP-Dol)1. GDP-D-mannose + G00003 <=> GDP + G00004 (R05973, EC 2.4.1.132). Catalysed by alpha-1,3/alpha-1,6-mannosyltransferase: Kpol_1002p49.
5. (GlcNAc)2 (Man)2 (PP-Dol)1 <=> (GlcNAc)2 (Man)3 (PP-Dol)1. GDP-D-mannose + G00004 <=> GDP + G00005 (R06238, EC 2.4.1.257). Catalysed by alpha-1,3/alpha-1,6-mannosyltransferase: Kpol_1002p49.
6. (GlcNAc)2 (Man)3 (PP-Dol)1 <=> (GlcNAc)2 (Man)4 (PP-Dol)1. G00005 + GDP-D-mannose <=> G10526 + GDP (R06127, EC 2.4.1.131). Catalysed by alpha-1,2-mannosyltransferase: Kpol_1039p43.
7. (GlcNAc)2 (Man)4 (PP-Dol)1 <=> (GlcNAc)2 (Man)5 (PP-Dol)1. G10526 + GDP-D-mannose <=> G00006 + GDP (R06128, EC 2.4.1.131). Catalysed by alpha-1,2-mannosyltransferase: Kpol_1039p43.
8. (GlcNAc)2 (Man)5 (PP-Dol)1 <=> (GlcNAc)2 (Man)6 (PP-Dol)1. Dolichyl phosphate D-mannose + G00006 <=> Dolichyl phosphate + G10595 (R06258, EC 2.4.1.258). Catalysed by alpha-1,3-mannosyltransferase: Kpol_1045p31.
9. (GlcNAc)2 (Man)6 (PP-Dol)1 <=> (GlcNAc)2 (Man)7 (PP-Dol)1. Dolichyl phosphate D-mannose + G10595 <=> Dolichyl phosphate + G10596 (R06259, EC 2.4.1.259). Catalysed by alpha-1,2-mannosyltransferase: Kpol_1014p43.
10. (GlcNAc)2 (Man)7 (PP-Dol)1 <=> (GlcNAc)2 (Man)8 (PP-Dol)1. Dolichyl phosphate D-mannose + G10596 <=> Dolichyl phosphate + G10597 (R06260, EC 2.4.1.260). Catalysed by alpha-1,6-mannosyltransferase: Kpol_1028p42.
11. (GlcNAc)2 (Man)8 (PP-Dol)1 <=> (GlcNAc)2 (Man)9 (PP-Dol)1. Dolichyl phosphate D-mannose + G10597 <=> Dolichyl phosphate + G00007 (R06261, EC 2.4.1.261). Catalysed by alpha-1,2-mannosyltransferase: Kpol_1014p43.
12. From the substrate of step 1: Dolichyl phosphate <=> Dolichyl beta-D-glucosyl phosphate. Reaction R01005. No gene is listed for this step.
13. Dolichyl beta-D-glucosyl phosphate + (GlcNAc)2 (Man)9 (PP-Dol)1 <=> (Glc)1 (GlcNAc)2 (Man)9 (PP-Dol)1. Dolichyl D-glucosyl phosphate + G00007 <=> Dolichyl phosphate + G10598 (R06262, EC 2.4.1.267). Catalysed by alpha-1,3-glucosyltransferase: Kpol_1037p27.
14. (Glc)1 (GlcNAc)2 (Man)9 (PP-Dol)1 <=> (Glc)2 (GlcNAc)2 (Man)9 (PP-Dol)1. Dolichyl D-glucosyl phosphate + G10598 <=> Dolichyl phosphate + G10599 (R06263, EC 2.4.1.265). Catalysed by alpha-1,3-glucosyltransferase: Kpol_1018p73.
15. (Glc)2 (GlcNAc)2 (Man)9 (PP-Dol)1 <=> (Glc)3 (GlcNAc)2 (Man)9 (PP-Dol)1. Dolichyl D-glucosyl phosphate + G10599 <=> Dolichyl phosphate + G00008 (R06264, EC 2.4.1.256). Catalysed by alpha-1,2-glucosyltransferase: Kpol_1050p59.

## beta-Oxidation (module M00087, partly present)
1. Palmitoyl-CoA <=> trans-Hexadec-2-enoyl-CoA. Palmitoyl-CoA + FAD <=> trans-Hexadec-2-enoyl-CoA + FADH2 (R01279, EC 1.3.3.6). Catalysed by acyl-CoA oxidase: Kpol_1035p54.
2. trans-Hexadec-2-enoyl-CoA <=> (S)-3-Hydroxyhexadecanoyl-CoA. Reaction R04738. No gene is listed for this step.
3. (S)-3-Hydroxyhexadecanoyl-CoA <=> 3-Oxopalmitoyl-CoA. Reaction R04737. No gene is listed for this step.
4. 3-Oxopalmitoyl-CoA <=> Tetradecanoyl-CoA + Acetyl-CoA. Tetradecanoyl-CoA + Acetyl-CoA <=> CoA + 3-Oxopalmitoyl-CoA (R03991, EC 2.3.1.16). Catalysed by acetyl-CoA acyltransferase 1: Kpol_416p9.
5. Tetradecanoyl-CoA <=> trans-Tetradec-2-enoyl-CoA. Tetradecanoyl-CoA + FAD <=> trans-Tetradec-2-enoyl-CoA + FADH2 (R03990, EC 1.3.3.6). Catalysed by acyl-CoA oxidase: Kpol_1035p54.
6. trans-Tetradec-2-enoyl-CoA <=> (S)-3-Hydroxytetradecanoyl-CoA. Reaction R04740. No gene is listed for this step.
7. (S)-3-Hydroxytetradecanoyl-CoA <=> 3-Oxotetradecanoyl-CoA. Reaction R04739. No gene is listed for this step.
8. 3-Oxotetradecanoyl-CoA <=> Lauroyl-CoA + Acetyl-CoA. Lauroyl-CoA + Acetyl-CoA <=> CoA + 3-Oxotetradecanoyl-CoA (R03858, EC 2.3.1.16). Catalysed by acetyl-CoA acyltransferase 1: Kpol_416p9.
9. Lauroyl-CoA <=> 2-trans-Dodecenoyl-CoA. Lauroyl-CoA + FAD <=> 2-trans-Dodecenoyl-CoA + FADH2 (R03857, EC 1.3.3.6). Catalysed by acyl-CoA oxidase: Kpol_1035p54.
10. 2-trans-Dodecenoyl-CoA <=> (S)-3-Hydroxydodecanoyl-CoA. Reaction R04170. No gene is listed for this step.
11. (S)-3-Hydroxydodecanoyl-CoA <=> 3-Oxododecanoyl-CoA. Reaction R04741. No gene is listed for this step.
12. 3-Oxododecanoyl-CoA <=> Decanoyl-CoA + Acetyl-CoA. Decanoyl-CoA + Acetyl-CoA <=> CoA + 3-Oxododecanoyl-CoA (R04742, EC 2.3.1.16). Catalysed by acetyl-CoA acyltransferase 1: Kpol_416p9.
13. Decanoyl-CoA <=> trans-Dec-2-enoyl-CoA. Decanoyl-CoA + FAD <=> trans-Dec-2-enoyl-CoA + FADH2 (R04754, EC 1.3.3.6). Catalysed by acyl-CoA oxidase: Kpol_1035p54.
14. trans-Dec-2-enoyl-CoA <=> (S)-Hydroxydecanoyl-CoA. Reaction R04744. No gene is listed for this step.
15. (S)-Hydroxydecanoyl-CoA <=> 3-Oxodecanoyl-CoA. Reaction R04743. No gene is listed for this step.
16. 3-Oxodecanoyl-CoA <=> Octanoyl-CoA + Acetyl-CoA. Octanoyl-CoA + Acetyl-CoA <=> CoA + 3-Oxodecanoyl-CoA (R03778, EC 2.3.1.16). Catalysed by acetyl-CoA acyltransferase 1: Kpol_416p9.
17. Octanoyl-CoA <=> trans-Oct-2-enoyl-CoA. Octanoyl-CoA + FAD <=> trans-Oct-2-enoyl-CoA + FADH2 (R03777, EC 1.3.3.6). Catalysed by acyl-CoA oxidase: Kpol_1035p54.
18. trans-Oct-2-enoyl-CoA <=> (S)-3-Hydroxyoctanoyl-CoA. Reaction R04746. No gene is listed for this step.
19. (S)-3-Hydroxyoctanoyl-CoA <=> 3-Oxooctanoyl-CoA. Reaction R04745. No gene is listed for this step.
20. 3-Oxooctanoyl-CoA <=> Hexanoyl-CoA + Acetyl-CoA. Hexanoyl-CoA + Acetyl-CoA <=> CoA + 3-Oxooctanoyl-CoA (R04747, EC 2.3.1.16). Catalysed by acetyl-CoA acyltransferase 1: Kpol_416p9.
21. Hexanoyl-CoA <=> trans-Hex-2-enoyl-CoA. Hexanoyl-CoA + FAD <=> trans-Hex-2-enoyl-CoA + FADH2 (R04751, EC 1.3.3.6). Catalysed by acyl-CoA oxidase: Kpol_1035p54.
22. trans-Hex-2-enoyl-CoA <=> (S)-Hydroxyhexanoyl-CoA. Reaction R04749. No gene is listed for this step.
23. (S)-Hydroxyhexanoyl-CoA <=> 3-Oxohexanoyl-CoA. Reaction R04748. No gene is listed for this step.
24. 3-Oxohexanoyl-CoA <=> Butanoyl-CoA + Acetyl-CoA. Acetyl-CoA + Butanoyl-CoA <=> CoA + 3-Oxohexanoyl-CoA (R01177, EC 2.3.1.16, 2.3.1.9). Catalysed by acetyl-CoA C-acetyltransferase: Kpol_1007p15; acetyl-CoA acyltransferase 1: Kpol_416p9.
25. Butanoyl-CoA <=> Crotonoyl-CoA. Butanoyl-CoA + FAD <=> FADH2 + Crotonoyl-CoA (R01175, EC 1.3.3.6). Catalysed by acyl-CoA oxidase: Kpol_1035p54.
26. Crotonoyl-CoA <=> (S)-3-Hydroxybutanoyl-CoA. Reaction R03026. No gene is listed for this step.
27. (S)-3-Hydroxybutanoyl-CoA <=> Acetoacetyl-CoA. Reaction R01975. No gene is listed for this step.
28. Acetoacetyl-CoA <=> Acetyl-CoA. 2 Acetyl-CoA <=> CoA + Acetoacetyl-CoA (R00238, EC 2.3.1.16, 2.3.1.9). Catalysed by acetyl-CoA C-acetyltransferase: Kpol_1007p15; acetyl-CoA acyltransferase 1: Kpol_416p9.

## Tetrahydrofolate biosynthesis, GTP => THF (module M00126, partly present)
1. GTP <=> Formamidopyrimidine nucleoside triphosphate. GTP + H2O <=> Formamidopyrimidine nucleoside triphosphate (R00428, EC 3.5.4.16). Catalysed by GTP cyclohydrolase IA: Kpol_1067p15.
2. Formamidopyrimidine nucleoside triphosphate <=> 2,5-Diaminopyrimidine nucleoside triphosphate. Formamidopyrimidine nucleoside triphosphate + H2O <=> 2,5-Diaminopyrimidine nucleoside triphosphate + Formate (R05046, EC 3.5.4.16). Catalysed by GTP cyclohydrolase IA: Kpol_1067p15.
3. 2,5-Diaminopyrimidine nucleoside triphosphate <=> 2,5-Diamino-6-(5'-triphosphoryl-3',4'-trihydroxy-2'-oxopentyl)-amino-4-oxopyrimidine (R05048, EC 3.5.4.16). Catalysed by GTP cyclohydrolase IA: Kpol_1067p15.
4. 2,5-Diamino-6-(5'-triphosphoryl-3',4'-trihydroxy-2'-oxopentyl)-amino-4-oxopyrimidine <=> 7,8-Dihydroneopterin 3'-triphosphate. 7,8-Dihydroneopterin 3'-triphosphate + H2O <=> 2,5-Diamino-6-(5'-triphosphoryl-3',4'-trihydroxy-2'-oxopentyl)-amino-4-oxopyrimidine (R04639, EC 3.5.4.16). Catalysed by GTP cyclohydrolase IA: Kpol_1067p15.
5. 7,8-Dihydroneopterin 3'-triphosphate <=> Dihydroneopterin phosphate. Reaction R04638. No gene is listed for this step.
6. Dihydroneopterin phosphate <=> 7,8-Dihydroneopterin. Reaction R04621. No gene is listed for this step.
Alternative to steps 5-6: 7,8-Dihydroneopterin 3'-triphosphate <=> 7,8-Dihydroneopterin. 7,8-Dihydroneopterin 3'-triphosphate + 3 H2O <=> 7,8-Dihydroneopterin + 3 Orthophosphate (R04620, EC 3.1.3.1). Catalysed by alkaline phosphatase: Kpol_1031p79.
7. 7,8-Dihydroneopterin <=> 6-(Hydroxymethyl)-7,8-dihydropterin. 7,8-Dihydroneopterin <=> Glycolaldehyde + 6-(Hydroxymethyl)-7,8-dihydropterin (R03504, EC 4.1.2.25). Catalysed by dihydroneopterin aldolase / 2-amino-4-hydroxy-6-hydroxymethyldihydropteridine diphosphokinase / dihydropteroate synthase: Kpol_2000p42.
8. 6-(Hydroxymethyl)-7,8-dihydropterin <=> 6-Hydroxymethyl-7,8-dihydropterin diphosphate. ATP + 6-(Hydroxymethyl)-7,8-dihydropterin <=> AMP + 6-Hydroxymethyl-7,8-dihydropterin diphosphate (R03503, EC 2.7.6.3). Catalysed by dihydroneopterin aldolase / 2-amino-4-hydroxy-6-hydroxymethyldihydropteridine diphosphokinase / dihydropteroate synthase: Kpol_2000p42.
9. From the product of step 7: 6-(Hydroxymethyl)-7,8-dihydropterin <=> Dihydropteroate. 6-(Hydroxymethyl)-7,8-dihydropterin + 4-Aminobenzoate <=> Dihydropteroate + H2O (R03066, EC 2.5.1.15). Catalysed by dihydroneopterin aldolase / 2-amino-4-hydroxy-6-hydroxymethyldihydropteridine diphosphokinase / dihydropteroate synthase: Kpol_2000p42.
10. From the product of step 8: 6-Hydroxymethyl-7,8-dihydropterin diphosphate <=> Dihydropteroate. 6-Hydroxymethyl-7,8-dihydropterin diphosphate + 4-Aminobenzoate <=> Diphosphate + Dihydropteroate (R03067, EC 2.5.1.15). Catalysed by dihydroneopterin aldolase / 2-amino-4-hydroxy-6-hydroxymethyldihydropteridine diphosphokinase / dihydropteroate synthase: Kpol_2000p42.
11. Dihydropteroate <=> Dihydrofolate. ATP + Dihydropteroate + L-Glutamate <=> ADP + Orthophosphate + Dihydrofolate (R02237, EC 6.3.2.12, 6.3.2.17). Catalysed by folylpolyglutamate synthase: Kpol_1072p18; dihydrofolate synthase: Kpol_297p9.
12. Dihydrofolate <=> Tetrahydrofolate. Tetrahydrofolate + NAD+ <=> Dihydrofolate + NADH + H+ (R00936, EC 1.5.1.3). Catalysed by dihydrofolate reductase: Kpol_1072p26. Alternatively: Tetrahydrofolate + NADP+ <=> Dihydrofolate + NADPH + H+ (R00939, EC 1.5.1.3). Catalysed by dihydrofolate reductase: Kpol_1072p26.

## Pentose phosphate pathway (Pentose phosphate cycle) (module M00004, partly present)
1. beta-D-Glucose 6-phosphate <=> D-Glucono-1,5-lactone 6-phosphate. Reaction R02736 (Kpol_1015p12), as in step 1 of module M00006. Alternatively: Reaction R10907 (Kpol_1015p12), as in step 1 of module M00006.
2. D-Glucono-1,5-lactone 6-phosphate <=> 6-Phospho-D-gluconate. Reaction R02035 (Kpol_1028p37, Kpol_1050p78, Kpol_325p5), as in step 2 of module M00006.
3. 6-Phospho-D-gluconate <=> D-Ribulose 5-phosphate. Reaction R01528 (Kpol_1067p2), as in step 3 of module M00006. Alternatively: Reaction R10221 (Kpol_1067p2), as in step 3 of module M00006.
4. D-Ribulose 5-phosphate <=> D-Xylulose 5-phosphate. Reaction R01529. No gene is listed for this step.
5. From the product of step 3: D-Ribulose 5-phosphate <=> D-Ribose 5-phosphate. D-Ribose 5-phosphate <=> D-Ribulose 5-phosphate (R01056, EC 5.3.1.6). Catalysed by ribose 5-phosphate isomerase A: Kpol_1020p47.
6. D-Ribose 5-phosphate + D-Xylulose 5-phosphate <=> Sedoheptulose 7-phosphate + D-Glyceraldehyde 3-phosphate. Sedoheptulose 7-phosphate + D-Glyceraldehyde 3-phosphate <=> D-Ribose 5-phosphate + D-Xylulose 5-phosphate (R01641, EC 2.2.1.1). Catalysed by transketolase: Kpol_1006p8, Kpol_1039p57.
7. Sedoheptulose 7-phosphate + D-Glyceraldehyde 3-phosphate <=> D-Erythrose 4-phosphate + D-Fructose 6-phosphate (R08575, EC 2.2.1.2). Catalysed by transaldolase: Kpol_472p17, Kpol_530p51.
8. D-Erythrose 4-phosphate + D-Xylulose 5-phosphate <=> D-Fructose 6-phosphate + D-Glyceraldehyde 3-phosphate. D-Fructose 6-phosphate + D-Glyceraldehyde 3-phosphate <=> D-Erythrose 4-phosphate + D-Xylulose 5-phosphate (R01067, EC 2.2.1.1). Catalysed by transketolase: Kpol_1006p8, Kpol_1039p57.
9. D-Fructose 6-phosphate <=> alpha-D-Glucose 6-phosphate. Reaction R13199 (Kpol_1024p40), as in step 2 of module M00001.
10. alpha-D-Glucose 6-phosphate <=> beta-D-Glucose 6-phosphate (R02739, EC 5.1.3.15, 5.3.1.9). Catalysed by glucose-6-phosphate 1-epimerase: Kpol_1018p167, Kpol_1033p62; glucose-6-phosphate isomerase: Kpol_1024p40.

## Histidine biosynthesis, PRPP => histidine (module M00026, partly present)
1. 5-Phospho-alpha-D-ribose 1-diphosphate <=> 1-(5-Phospho-D-ribosyl)-ATP. 1-(5-Phospho-D-ribosyl)-ATP + Diphosphate <=> ATP + 5-Phospho-alpha-D-ribose 1-diphosphate (R01071, EC 2.4.2.17). Catalysed by ATP phosphoribosyltransferase: Kpol_1055p29.
2. 1-(5-Phospho-D-ribosyl)-ATP <=> Phosphoribosyl-AMP. 1-(5-Phospho-D-ribosyl)-ATP + H2O <=> Phosphoribosyl-AMP + Diphosphate (R04035, EC 3.6.1.31). Catalysed by phosphoribosyl-ATP pyrophosphohydrolase / phosphoribosyl-AMP cyclohydrolase / histidinol dehydrogenase: Kpol_2002p40.
3. Phosphoribosyl-AMP <=> 5-(5-Phospho-D-ribosylaminoformimino)-1-(5-phosphoribosyl)-imidazole-4-carboxamide. Phosphoribosyl-AMP + H2O <=> 5-(5-Phospho-D-ribosylaminoformimino)-1-(5-phosphoribosyl)-imidazole-4-carboxamide (R04037, EC 3.5.4.19). Catalysed by phosphoribosyl-ATP pyrophosphohydrolase / phosphoribosyl-AMP cyclohydrolase / histidinol dehydrogenase: Kpol_2002p40.
4. 5-(5-Phospho-D-ribosylaminoformimino)-1-(5-phosphoribosyl)-imidazole-4-carboxamide <=> N-(5'-Phospho-D-1'-ribulosylformimino)-5-amino-1-(5''-phospho-D-ribosyl)-4-imidazolecarboxamide. Reaction R04640. No gene is listed for this step.
5. N-(5'-Phospho-D-1'-ribulosylformimino)-5-amino-1-(5''-phospho-D-ribosyl)-4-imidazolecarboxamide <=> D-erythro-1-(Imidazol-4-yl)glycerol 3-phosphate. Reaction R04558. No gene is listed for this step.
6. D-erythro-1-(Imidazol-4-yl)glycerol 3-phosphate <=> 3-(Imidazol-4-yl)-2-oxopropyl phosphate. D-erythro-1-(Imidazol-4-yl)glycerol 3-phosphate <=> 3-(Imidazol-4-yl)-2-oxopropyl phosphate + H2O (R03457, EC 4.2.1.19). Catalysed by imidazoleglycerol-phosphate dehydratase: Kpol_479p10.
7. 3-(Imidazol-4-yl)-2-oxopropyl phosphate <=> L-Histidinol phosphate. L-Histidinol phosphate + 2-Oxoglutarate <=> 3-(Imidazol-4-yl)-2-oxopropyl phosphate + L-Glutamate (R03243, EC 2.6.1.9). Catalysed by histidinol-phosphate aminotransferase: Kpol_1039p22.
8. L-Histidinol phosphate <=> L-Histidinol. L-Histidinol phosphate + H2O <=> L-Histidinol + Orthophosphate (R03013, EC 3.1.3.15). Catalysed by histidinol-phosphatase (PHP family): Kpol_1018p127.
9. L-Histidinol <=> L-Histidinal. L-Histidinol + NAD+ <=> L-Histidinal + NADH + H+ (R03012, EC 1.1.1.23). Catalysed by phosphoribosyl-ATP pyrophosphohydrolase / phosphoribosyl-AMP cyclohydrolase / histidinol dehydrogenase: Kpol_2002p40.
10. L-Histidinal <=> L-Histidine. L-Histidinal + H2O + NAD+ <=> L-Histidine + NADH + H+ (R01163, EC 1.1.1.23). Catalysed by phosphoribosyl-ATP pyrophosphohydrolase / phosphoribosyl-AMP cyclohydrolase / histidinol dehydrogenase: Kpol_2002p40.

## GPI-anchor biosynthesis, core oligosaccharide (module M00065, partly present)
1. 1-Phosphatidyl-D-myo-inositol <=> (GlcNAc)1 (Ino-P)1. UDP-N-acetyl-D-glucosamine + 1-Phosphatidyl-D-myo-inositol <=> UDP + G00143 (R05916, EC 2.4.1.198). Catalysed by phosphatidylinositol N-acetylglucosaminyltransferase subunit A: Kpol_1064p18; phosphatidylinositol N-acetylglucosaminyltransferase subunit H: Kpol_1003p32; phosphatidylinositol N-acetylglucosaminyltransferase subunit C: Kpol_1048p58; phosphatidylinositol N-acetylglucosaminyltransferase subunit Q: Kpol_1050p47; phosphatidylinositol N-acetylglucosaminyltransferase subunit P: Kpol_1004p37; phosphatidylinositol N-acetylglucosaminyltransferase ERI1 subunit: Kpol_1074p2.
2. (GlcNAc)1 (Ino-P)1 <=> (GlcN)1 (Ino-P)1. G00143 + H2O <=> G00144 + Acetate (R05917, EC 3.5.1.89). Catalysed by N-acetylglucosaminylphosphatidylinositol deacetylase: Kpol_1068p4.
3. (GlcN)1 (Ino-P)1 <=> (GlcN)1 (Ino(acyl)-P)1. G00144 + Palmitoyl-CoA <=> G00145 + CoA (R05918, EC 2.3.-.-). Catalysed by glucosaminylphosphatidylinositol acyltransferase: Kpol_463p5.
